749219.3 (emmamglass/Bacterial_Pathogens_GENRE_Database): Lysine biosynthesis
Organism: Moraxella catarrhalis RH4
9 reactions and 10 genes.
The model file names no subsystems; reactions are grouped by the subsystem or pathway that their identifiers have in BiGG, VMH, KEGG or MetaCyc, so a group may be only a fragment of its pathway.
Identifiers like mct:MCR_0320 are KEGG genes, often of other species, which seem to stand in for this genome's matching genes.

- Succinyl-CoA + tetrahydrodipicolinate + H2O <=> N-Succinyl-L-2-amino-6-oxopimelate + CoA in the cytosol. Succinyl-Coa:2,3,4,5-Tetrahydropyridine-2,6-Dicarboxylate N-Succinyltransferase (EC 2.3.1.117), encoded by mct:MCR_0320.
- 2-Oxoglutarate + N-Succinyl-L-2,6-diaminopimelate <=> L-Glutamate + N-Succinyl-L-2-amino-6-oxopimelate in the cytosol. N-Succinyl-L-2,6-Diaminoheptanedioate:2-Oxoglutarate Amino-Transferase (EC 2.6.1.17), encoded by mboi:DQF64_06755.
- N-Succinyl-L-2,6-diaminopimelate + H2O <=> Succinate + LL-2,6-Diaminopimelate in the cytosol. N-Succinyl-LL-2,6-diaminoheptanedioate amidohydrolase (EC 3.5.1.18), encoded by mct:MCR_0296.
- LL-2,6-Diaminopimelate <=> meso-2,6-Diaminopimelate in the cytosol. DAPE (EC 5.1.1.7), encoded by mct:MCR_1485.
- meso-2,6-Diaminopimelate + H+ => L-Lysine + CO2 in the cytosol. DAP-decarboxylase (EC 4.1.1.20), encoded by barn:D1092_01045 or mct:MCR_1484.
- ATP + meso-2,6-Diaminopimelate + UDP-N-acetylmuramoyl-L-alanyl-D-glutamate => UDP-N-acetylmuramoyl-L-alanyl-D-gamma-glutamyl-meso-2-6-diaminopimelate + ADP + Phosphate + H+ in the cytosol. Udp-N-Acetylmuramoyl-L-Alanyl-D-Glutamate:(L)-Meso-2,6-Diaminoheptanedioate Gamma-Ligase (Adp-Forming) (EC 6.3.2.13), encoded by mct:MCR_1775.
- Ala-Ala + UDP-N-acetylmuramoyl-L-alanyl-D-gamma-glutamyl-meso-2-6-diaminopimelate + ATP <=> UDP-N-acetylmuramoyl-L-alanyl-D-glutamyl-6-carboxy-L-lysyl-D-alanyl- D-alanine + ADP + Phosphate + H+ in the cytosol. UDP-N-acetylmuramoyl-L-alanyl-D-glutamyl-meso-2,6-diaminopimeloyl-D-alanyl-D-alanine synthetase (EC 6.3.2.10, 6.3.2.15), encoded by net:Neut_0908 or mct:MCR_1774.
- NAD + tetrahydrodipicolinate <=> Dihydrodipicolinate + NADH + H+ in the cytosol. (S)-2,3,4,5-tetrahydropyridine-2,6-dicarboxylate:NAD(P)+ oxidoreductase (EC 1.3.1.26), encoded by mct:MCR_0047.
- NADP + tetrahydrodipicolinate <=> NADPH + H+ + Dihydrodipicolinate in the cytosol. (S)-2,3,4,5-tetrahydropyridine-2,6-dicarboxylate:NAD(P)+ oxidoreductase (EC 1.3.1.26), encoded by mct:MCR_0047.